Path2Models BMID000000142172: Chlorocyclohexane and chlorobenzene degradation
Organism: Gluconobacter oxydans H24
7 reactions and 3 genes.
The model assigns no subsystems; reactions are grouped by the KEGG pathway of their KEGG reaction, so a group may be only a fragment of its pathway. Arrows are two-way because the pipeline did not curate directions.

reaction | equation | compartment | EC | gene rule | PMID
4-carboxymethylenebut-2-en-4-olide lactonohydrolase | H2O + trans-dienelactone <-> H(+) + maleylacetate | intracellular | 3.1.1.45 | B932_0082 or B932_1328 | -
4-Carboxymethylenebut-2-en-4-olide lactonohydrolase | H2O + 4-carboxylatomethylenebut-2-en-4-olide <-> H(+) + maleylacetate | intracellular | 3.1.1.45 | B932_0082 or B932_1328 | -
Chloroacetic acid halidohydrolase | H(+) + glycolate + Cl(-) <-> chloroacetate + H2O | intracellular | 3.8.1.10, 3.8.1.2, 3.8.1.3, 3.8.1.9 | B932_1836 | -
4-carboxymethylenebut-2-en-4-olide lactonohydrolase | H2O + 2,5-dichloro-trans-dienelactone <-> H(+) + 2,5-dichloro-4-oxohex-2-enedioate(2-) | intracellular | 3.1.1.45 | B932_0082 or B932_1328 | -
R05511 | H2O + cis-2-chloro-4-carboxylatomethylenebut-2-en-1,4-olide <-> H(+) + 2-chloromaleylacetate | intracellular | 3.1.1.45 | B932_0082 or B932_1328 | -
Protoanemonin lactonohydrolase | H2O + protoanemonin <-> H(+) + cis-Acetylacrylate | intracellular | 3.1.1.45 | B932_0082 or B932_1328 | -
2,3,5-trichlorodienelactone lactonohydrolase | H2O + 2,3,5-Trichlorodienelactone <-> H(+) + 2,3,5-trichloromaleylacetic acid | intracellular | 3.1.1.45 | B932_0082 or B932_1328 | -

Genes: B932_0082, B932_1328, B932_1836